28118.6 (emmamglass/PATHGENN): Glycerophospholipid metabolism
Organism: Odoribacter splanchnicus
18 reactions and 16 genes.
The model file names no subsystems; reactions are grouped by the subsystem or pathway that their identifiers have in BiGG, VMH, KEGG or MetaCyc, so a group may be only a fragment of its pathway.
The model names genes by KEGG entries, such as osp:Odosp_0508. These are probably homologs, not this organism's own genes.

reaction | equation | compartment | EC | gene rule | PMID
Phsophatidyl-L-serine carboxy-lyase | ps_BS + H+ <=> Phosphatidylethanolamine + CO2 | cytosol | 4.1.1.65 | osp:Odosp_0508 or lmay:DPV73_12325 | -
Phosphatidylethanolamine 2-acylhydrolase | H2O + Phosphatidylethanolamine <=> L-2-Lysophosphatidylethanolamine + Carboxylic acid + H+ | cytosol | 3.1.1.4 | osp:Odosp_0397 | -
L-2-Lysophosphatidylethanolamine aldehydohydrolase | L-1-Lysophosphatidylethanolamine + H2O <=> Carboxylic acid + H+ + Glycerophosphoethanolamine | cytosol | 3.1.1.5 | dal:Dalk_2094 or aym:YM304_37040 | -
1-Acyl-sn-glycero-3-phosphoethanolamine aldehydohydrolase | L-2-Lysophosphatidylethanolamine + H2O <=> Carboxylic acid + H+ + Glycerophosphoethanolamine | cytosol | 3.1.1.5 | dal:Dalk_2094 or aym:YM304_37040 | -
2-Lysophosphatidylcholine Acylhydrolase | 2-Lysolecithin + H2O <=> Carboxylic acid + H+ + Glycerophosphocholine | cytosol | 3.1.1.5 | dal:Dalk_2094 or aym:YM304_37040 | -
Phosphatidylserine 1-acylhydrolase | H2O + ps_BS <=> 2-Acyl-sn-glycero-3-phosphoserine + Carboxylic acid + H+ | cytosol | 3.1.1.32 | osp:Odosp_0397 | -
Phosphatidylethanolamine 1-acylhydrolase | H2O + Phosphatidylethanolamine <=> Carboxylic acid + H+ + L-1-Lysophosphatidylethanolamine | cytosol | 3.1.1.32 | osp:Odosp_0397 | -
Sn-Glycero-3-Phosphocholine Glycerophosphohydrolase | Glycerophosphocholine + H2O => Choline + H+ + Glycerol-3-phosphate | cytosol | 3.1.4.2, 3.1.4.46 | osp:Odosp_1189 or osp:Odosp_3335 | -
RXN-6841 | FAD + Glycerol-3-phosphate <=> Glycerone-phosphate + FADH2 | cytosol | 1.1.5.3, 1.1.99.5 | osp:Odosp_3321 or osp:Odosp_3328 or osp:Odosp_3326 or osp:Odosp_3327 | -
1.1.1.8-RXN | NAD + Glycerol-3-phosphate <=> NADH + H+ + Glycerone-phosphate | cytosol | 1.1.1.8, 1.1.1.94 | osp:Odosp_1679 | -
Glycerol-3-Phosphate Dehydrogenase (Nad(P)+)-(Nadp) | NADP + Glycerol-3-phosphate <=> NADPH + H+ + Glycerone-phosphate | cytosol | 1.1.1.94 | osp:Odosp_1679 | -
2-Acyl-sn-glycero-3-phosphocholine acylhydrolase | 3-Lysolecithin + H2O <=> Fatty acid + H+ + Glycerophosphocholine | cytosol | 3.1.1.5 | dal:Dalk_2094 or aym:YM304_37040 | -
Phosphatidylcholine 2-acylhydrolase | Lecithin + H2O <=> H+ + 2-Lysolecithin + Fatty acid | cytosol | 3.1.1.4 | osp:Odosp_0397 | -
Phosphatidylcholine 1-acylhydrolase | H2O + Lecithin <=> H+ + 3-Lysolecithin + Fatty acid | cytosol | 3.1.1.32 | osp:Odosp_0397 | -
Glycerophosphodiester phosphodiesterase (Glycerophosphoethanolamine) | Glycerophosphoethanolamine + H2O => Aminoethanol + H+ + Glycerol-3-phosphate | cytosol | 3.1.4.2, 3.1.4.46 | osp:Odosp_1189 or osp:Odosp_3335 | -
cardiolipin synthase | 2 Phosphatidylglycerol <=> Glycerol + Cardiolipin | cytosol | 2.7.8.- | xph:XppCFBP6546_13635 or osp:Odosp_3304 | -
Geranylgeranyl Diphosphate:Sn-3-O-(Geranylgeranyl)Glycerol 1-Phosphate Geranylgeranyltransferase | sn-3-O-(Geranylgeranyl)glycerol 1-phosphate + Geranylgeranyl diphosphate => 2,3-Bis-O-(geranylgeranyl)glycerol 1-phosphate + PPi + H+ | cytosol | 2.5.1.42 | osp:Odosp_0697 | -
CTP:phosphatidate cytidyltransferase | CTP + 1,2-diacyl-sn-glycerol 3-phosphate <=> PPi + CDP-diacylglycerol | cytosol | 2.7.7.41 | osp:Odosp_0509 | -

Genes: osp:Odosp_3321, osp:Odosp_3328, osp:Odosp_3326, osp:Odosp_3327, osp:Odosp_1189, osp:Odosp_3335, osp:Odosp_0508, lmay:DPV73_12325, xph:XppCFBP6546_13635, osp:Odosp_3304, dal:Dalk_2094, aym:YM304_37040, osp:Odosp_1679, osp:Odosp_0397, osp:Odosp_0697, osp:Odosp_0509